output (mishakula-group/BioEMMA_article): 2,2'-dihydroxybiphenyl degradation
Organism: an organism or community that the file does not name
4 reactions and 1 gene.

reaction | equation | compartment | EC | gene rule | PMID
rxn01898_c0: 2,6-Dioxo-6-phenylhexa-3-enoate benzoylhydrolase | H2O + 2,6-Dioxo-6-phenylhexa-3-enoate → H+ + Benzoate + Oxopent-4-enoate | cytosol | 3.7.1.8 | GJPNBCKF_03368 | -
rxn03660_c0: 2-Hydroxy-6-oxo-6-(4'-chlorophenyl)-hexa-2,4-dienoate benzoylhydrolase | H2O + 2-Hydroxy-6-oxo-6-(4'-chlorophenyl)-hexa-2,4-dienoate → H+ + Oxopent-4-enoate + 4-Chlorobenzoate | cytosol | 3.7.1.8 | GJPNBCKF_03368 | -
rxn03661_c0: 2-hydroxy-6-oxo-6-(2-hydroxyphenyl)-hexa-2,4-dienoate benzoylhydrolase | H2O + 2-Hydroxy-6-oxo-6-(2-hydroxyphenyl)-hexa-2,4-dienoate → H+ + Oxopent-4-enoate + SALC | cytosol | 3.7.1.8 | GJPNBCKF_03368 | -
rxn03662_c0: 2-hydroxy-6-oxo-6-(2-hydroxyphenoxy)-hexa-2,4-dienoate benzoylhydrolase | H2O + 2-Hydroxy-6-oxo-6-(2-hydroxyphenoxy)-hexa-2,4-dienoate ⇌ H+ + Catechol + 2-Hydroxymuconate | cytosol | 3.7.1.8 | GJPNBCKF_03368 | -